AGORA2 Enterococcus faecalis D32: Fructose and mannose metabolism
Organism: Enterococcus faecalis D32
20 reactions and 33 genes.

1. ATP:erythritol 4-phosphotransferase (ETLPT)
   ATP + Erythritol <=> ADP + D-Erythritol 4-phosphate  (cytosol)
   Genes: EFD32_RS08300 or WP_002357138.1

2. Fucokinase (FK), EC 2.7.1.52
   ATP + L-fucose => ADP + L-Fucose 1-phosphate + H+  (cytosol)
   Genes: EFD32_RS02875 or WP_002363177.1 or EFD32_RS02760 or WP_002361246.1

3. Hexokinase (D-Mannose:ATP) (HEX4), EC 2.7.1.1, 2.7.1.7
   ATP + D-Mannose => ADP + H+ + D-Mannose 6-phosphate  (cytosol)

4. Mannose-6-Phosphate Isomerase (MAN6PI), EC 5.3.1.8
   D-Mannose 6-phosphate <=> D-Fructose 6-phosphate  (cytosol)
   Genes: EFD32_RS11155 or WP_002359619.1

5. ADP:D-fructose-6-phosphate 1-phosphotransferase (ADP1P)
   ADP + D-Fructose 6-phosphate <=> AMP + D-Fructose 1,6-bisphosphate + H+  (cytosol)
   Genes: EFD32_RS13150 or WP_002365270.1

6. ITP:D-fructose-6-phosphate 1-phosphotransferase (ITPF6PT)
   D-Fructose 6-phosphate + ITP(3-) <=> D-Fructose 1,6-bisphosphate + H+ + IDP(3-)  (cytosol)
   Genes: EFD32_RS02980

7. mannitol-1-phosphate 5-dehydrogenase (M1PD), EC 1.1.1.17
   D-Mannitol 1-phosphate + NAD+ <=> D-Fructose 6-phosphate + H+ + NADH  (cytosol)
   Genes: (EFD32_RS01895 or WP_002355280.1) or (WP_002355280.1 or EFD32_RS01895)

8. sorbitol-6-phosphate dehydrogenase (SBTPD), EC 1.1.1.140
   NAD+ + D-Sorbitol 6-phosphate <=> D-Fructose 6-phosphate + H+ + NADH  (cytosol)
   Genes: (EFD32_RS14835 or WP_002379817.1) or (WP_002379817.1 or EFD32_RS14835)

9. UTP:D-Fructose-6-Phosphate 1-Phosphotransferase (r0191)
   D-Fructose 6-phosphate + UTP => D-Fructose 1,6-bisphosphate + H+ + UDP  (cytosol)
   Genes: EFD32_RS02980

10. Phosphomannomutase (PMANM), EC 5.4.2.8
   D-Mannose 1-phosphate <=> D-Mannose 6-phosphate  (cytosol)
   Genes: EFD32_RS10580

11. L-rhamnose isomerase (RMI), EC 5.3.1.14
   L-Rhamnose <=> L-Rhamnulose  (cytosol)
   Genes: (EFD32_RS02005 or WP_002380031.1) or (WP_002380031.1 or EFD32_RS02005)

12. rhamnulokinase (RMK), EC 2.7.1.5
   ATP + L-Rhamnulose => ADP + H+ + L-Rhamnulose 1-phosphate  (cytosol)
   Genes: EFD32_RS02000 or WP_002380030.1

13. Rhamnulose-1-phosphate aldolase (RMPA), EC 4.1.2.19
   L-Rhamnulose 1-phosphate <=> Dihydroxyacetone phosphate + (S)-lactaldehyde  (cytosol)
   Genes: WP_002363003.1 or EFD32_RS02010

14. D-Fructose 1-Phosphate D-Glyceraldehyde-3-Phosphate-Lyase (FBA2), EC 4.1.2.13
   D-Fructose 1-phosphate <=> Dihydroxyacetone phosphate + D-Glyceraldehyde  (cytosol)
   Genes: EFD32_RS05170

15. Triokinase (TRIOK), EC 2.7.1.28
   ATP + D-Glyceraldehyde => ADP + Glyceraldehyde 3-phosphate + H+  (cytosol)
   Genes: EFD32_RS15155 or EFD32_RS11410 or WP_002356517.1

16. salicylaldehyde:NAD+ oxidoreductase (SCALDOR)
   H2O + NAD+ + Salicylaldehyde <=> 2 H+ + NADH + Salicylic acid, o-Hydroxybenzoic acid  (cytosol)
   Genes: EFD32_RS05225 or WP_002381968.1

17. xylose isomerase (XYLI2), EC 5.3.1.5
   D-glucose <=> D-Fructose  (cytosol)
   Genes: EFD32_RS06460 or WP_002365621.1

18. Hexokinase (D-Fructose:ATP) (HEX7), EC 2.7.1.1, 2.7.1.4
   ATP + D-Fructose => ADP + D-Fructose 6-phosphate + H+  (cytosol)
   Genes: EFD32_RS05205 or WP_002399335.1

19. Ketohexokinase (KHK), EC 2.7.1.3
   ATP + D-Fructose => ADP + D-Fructose 1-phosphate + H+  (cytosol)
   Genes: EFD32_RS00595

20. UTP:D-Tagatose 6-phosphate 1-phosphotransferase (r0612)
   D-Tagatose 6-phosphate + UTP <=> H+ + D-Tagatose 1,6-biphosphate + UDP  (cytosol)
   Genes: EFD32_RS02980

Genes: EFD32_RS13150, WP_002365270.1, EFD32_RS08300, WP_002357138.1, EFD32_RS05170, EFD32_RS02875, WP_002363177.1, EFD32_RS02760, WP_002361246.1, EFD32_RS05205, WP_002399335.1, EFD32_RS02980, EFD32_RS00595, EFD32_RS01895, WP_002355280.1, EFD32_RS11155, WP_002359619.1, EFD32_RS10580, EFD32_RS02005, WP_002380031.1, EFD32_RS02000, WP_002380030.1, WP_002363003.1, EFD32_RS02010, EFD32_RS14835, WP_002379817.1, EFD32_RS05225, WP_002381968.1, EFD32_RS15155, EFD32_RS11410, WP_002356517.1, EFD32_RS06460, WP_002365621.1